Glutathione metabolism in Aeromonas hydrophila 14
Subsystem of AGORA2 Aeromonas hydrophila 14, a genome-scale metabolic model of Aeromonas hydrophila 14, version 2.01. It holds 14 reactions and 26 genes.

1. (5-Glutamyl)-peptide:amino-acid 5-glutamyltransferase (5GLUP5T1), EC 2.3.2.2
   L-3-Cyanoalanine + L-glutamate + H+ <=> gamma-Glutamyl-beta-cyanoalanine + H2O  (cytosol)
   Genes: IC34_RS04800

2. (5-Glutamyl)-peptide:amino-acid 5-glutamyltransferase (5GLUP5T2), EC 2.3.2.2
   L-3-Cyanoalanine + L-glutamate + 2 H+ => gamma-Glutamyl-3-aminopropiononitrile + CO2 + H2O  (cytosol)
   Genes: IC34_RS04800

3. (5-L-Glutamyl)-L-amino-acid 5-glutamyltransferase (cyclizing) (AAGT)
   L-gamma-Glutamyl-L-amino acid <=> 5-oxoprolinate + L-2-Amino acid  (cytosol)
   Genes: WP_005300035.1

4. Alanyl Aminopeptidase (Cys-Gly) (AMPTASECG), EC 3.4.11.1, 3.4.11.2, 3.4.11.23, 3.4.13.-, 3.4.13.18
   L-cysteinylglycine + H2O => L-cysteine + Glycine  (cytosol)
   Genes: IC34_RS07005 or IC34_RS17505 or IC34_RS12640 or IC34_RS17015 or (IC34_RS01385 or IC34_RS01390) or IC34_RS00980

5. Gamma-Glutamylcysteine Synthetase (GLUCYS), EC 6.3.2.2
   ATP + L-cysteine + L-glutamate => ADP + gamma-L-Glutamyl-L-cysteine + H+ + phosphate  (cytosol)
   Genes: IC34_RS13740 or WP_017764032.1

6. Glutathione Synthetase (GTHS), EC 6.3.2.3
   ATP + gamma-L-Glutamyl-L-cysteine + Glycine => ADP + Reduced glutathione + H+ + phosphate  (cytosol)
   Genes: IC34_RS05205

7. glutathione:NADP+ oxidoreductase (CoA-acylating) (GLTNOR)
   CoA + Reduced glutathione + NADP+ <=> CoA-glutathione + NADPH  (cytosol)
   Genes: WP_017764813.1 or WP_017765946.1

8. Glutathione: 15-HPETE oxidoreductase (GOR)
   15(S)-HPETE(1-) + 2 Reduced glutathione <=> Oxidized glutathione + H2O + (15S)-15-Hydroxy-5,8,11-cis-13-trans-eicosatetraenoate  (cytosol)
   Genes: IC34_RS08365 or WP_010634097.1 or IC34_RS19820 or WP_005302916.1 or WP_017765280.1

9. glutathione disulfide reductase (GTHRD), EC 1.8.1.7
   2 Reduced glutathione + NADP+ <=> Oxidized glutathione + H+ + NADPH  (cytosol)
   Genes: IC34_RS03720

10. Glutathione Peroxidase (GTHP), EC 1.11.1.9
   2 Reduced glutathione + Hydrogen peroxide => Oxidized glutathione + 2 H2O  (cytosol)
   Genes: (WP_017765280.1 or WP_005302916.1 or IC34_RS19820 or WP_010634097.1 or IC34_RS08365) or (WP_005302916.1 or WP_017765280.1 or IC34_RS08365 or WP_010634097.1 or IC34_RS19820)

11. Glutathione:poly(4-glutamyl-cysteinyl)glycine 4-glutamylcysteinyltransferase (PGCGGCT)
   (gamma-Glutamylcysteine)n-glycine + Reduced glutathione <=> [Glu(-Cys)]n+1-Gly + Glycine  (cytosol)
   Genes: WP_017765103.1

12. (5-L-Glutamyl)-L-Amino-Acid 5-Glutamyltransferase (Cyclizing) (r0568), EC 2.3.2.4
   gamma-L-Glutamyl-L-cysteine => 5-oxoprolinate + L-cysteine  (cytosol)
   Genes: WP_005300035.1

13. Gamma-glutamyltransferase (GGTA), EC 2.3.2.2
   L-cysteinylglycine + L-glutamate => Reduced glutathione + H2O  (cytosol)
   Genes: IC34_RS04800

14. trypanothione:hydroperoxide oxidoreductase (TPTHOR)
   N1,N8-Bis(glutathionyl)spermidine + Hydroperoxide <=> H2O + ROH + Trypanothione disulfide  (cytosol)
   Genes: WP_010634713.1 or WP_017766081.1 or WP_005299724.1 or WP_010634967.1 or WP_017765375.1

Genes: IC34_RS04800, WP_005300035.1, IC34_RS07005, IC34_RS17505, IC34_RS12640, IC34_RS17015, IC34_RS01385, IC34_RS01390, IC34_RS00980, WP_017764813.1, WP_017765946.1, IC34_RS13740, WP_017764032.1, IC34_RS08365, WP_010634097.1, IC34_RS19820, WP_005302916.1, WP_017765280.1, IC34_RS03720, IC34_RS05205, WP_017765103.1, WP_010634713.1, WP_017766081.1, WP_005299724.1, WP_010634967.1, WP_017765375.1